Organism: Bos taurus
Category: Metabolite Pathway / Metabolic
Propagated by homology from SMP0033885

Reactions
1. NADH + Dihydroxyacetone phosphate + Hydrogen Ion => NAD + Glycerol 3-phosphate; catalyst: Glycerol-3-phosphate dehydrogenase [NAD(+)], cytoplasmic (GPD1)
2. Eicosanoyl-CoA + Glycerol 3-phosphate => Coenzyme A + LPA(20:0/0:0); catalyst: Dihydroxyacetone phosphate acyltransferase (GNPAT)
3. Transport: LPA(20:0/0:0) [Mitochondrial Outer Membrane] => LPA(20:0/0:0) [Endoplasmic Reticulum Membrane]
4. LPA(20:0/0:0) + Docosanoyl-CoA => Coenzyme A + PA(20:0/22:0); catalyst: 1-acyl-sn-glycerol-3-phosphate acyltransferase alpha (AGPAT1)
5. Water + PA(20:0/22:0) => Phosphate + DG(20:0/22:0/0:0); catalyst: Lipin 1 (LPIN1)
6. Isoheptadecanoyl-CoA + DG(20:0/22:0/0:0) => Coenzyme A + TG(20:0/22:0/i-17:0); catalyst: Diacylglycerol O-acyltransferase 1 (DGAT1)

Linked pathways
Glycolysis via Dihydroxyacetone phosphate

Proteins
Glycerol-3-phosphate dehydrogenase [NAD(+)], cytoplasmic (GPD1, Q5EA88); Dihydroxyacetone phosphate acyltransferase (GNPAT, A4IF87); Lipin 1 (LPIN1, E1BPE8); Diacylglycerol O-acyltransferase 1 (DGAT1, Q8MK44); 1-acyl-sn-glycerol-3-phosphate acyltransferase alpha (AGPAT1, Q95JH2)

Metabolites
Coenzyme A; DG(20:0/22:0/0:0); Dihydroxyacetone phosphate; Docosanoyl-CoA; Eicosanoyl-CoA; Glycerol 3-phosphate; Hydrogen Ion; Isoheptadecanoyl-CoA; LPA(20:0/0:0); NAD; NADH; PA(20:0/22:0); Phosphate; TG(20:0/22:0/i-17:0); Water

Description
A triglyceride (TG, triacylglycerol, TAG, or triacylglyceride) is an ester derived from glycerol and three fatty acids. Triglycerides are the main constituents of body fat in humans and other animals, as well as vegetable fat. They are also present in the blood to enable the bidirectional transference of adipose fat and blood glucose from the liver, and are a major component of human skin oils (Wikipedia). De novo biosynthesis of triglycerides is also known as the phosphatidic acid pathway, and it is mainly associated with the liver and adipose tissue. All membrane-localized enzymes are coloured dark green in the image. First, dihydroxyacetone phosphate (or glycerone phosphate) from glycolysis is used by the cytosolic enzyme glycerol-3-phosphate dehydrogenase [NAD(+)] to synthesize sn-glycerol 3-phosphate. Second, the mitochondrial outer membrane enzyme glycerol-3-phosphate acyltransferase esterifies an acyl-group to the sn-1 position of sn-glycerol 3-phosphate to form 1-acyl-sn-glycerol 3-phosphate (lysophosphatidic acid or LPA). The next three steps are localized to the endoplasmic reticulum membrane. The enzyme 1-acyl-sn-glycerol-3-phosphate acyltransferase converts LPA into phosphatidic acid (1,2-diacyl-sn-glycerol 3-phosphate) by esterifying an acyl-group to the sn-2 position of the glycerol backbone. Next, magnesium-dependent phosphatidate phosphatase catalyzes the conversion of phosphatidic acid into diacylglycerol. Last, the enzyme diacylglycerol O-acyltransferase synthesizes triacylglycerol from diacylglycerol and a fatty acyl-CoA.

References
PMID 8944226, PMID 16305752, PMID 11860120, PMID 19393038, PMID 11827942, PMID 12077321

Pathway: De Novo Triacylglycerol Biosynthesis TG(20:0/22:0/i-17:0) (SMP0109258, PW110301)